Organism: Saccharomyces cerevisiae S288C
Source: YMDB

Proteins
Probable 1-acyl-sn-glycerol-3-phosphate acyltransferase (SLC1, YDL052C, P33333); Glycerol-3-phosphate O-acyltransferase 1 (GPT1, YBL011W, P32784); Glycerol-3-phosphate O-acyltransferase 2 (GPT2, YKR067W, P36148); Lysophospholipid acyltransferase (ALE1, YOR175C, Q08548); CDP-diacylglycerol--glycerol-3-phosphate 3-phosphatidyltransferase (PGS1, YCL004W, P25578); Phosphatidate cytidylyltransferase (CDS1, YBR029C, P38221); Cardiolipin synthase (CRD1, YDL142C, Q07560); Lipase 5 (TGL5, YOR081C, Q12043); Lipase 4 (TGL4, YKR089C, P36165); Phosphatidylglycerophosphatase GEP4, mitochondrial (GEP4, YHR100C, P38812); Taz1p (N1NWI7); Cld1p (N1P9W4); Mitochondrial distribution and morphology protein 35 (MDM35, YKL053C-A, O60200); Mitochondrial distribution and morphology protein 10 (MDM10, YAL010C, P18409); Maintenance of mitochondrial morphology protein 1 (MMM1, YLL006W, P41800); Mitochondrial distribution and morphology protein 34 (MDM34, YGL219C, P53083); Phosphatidate cytidylyltransferase, mitochondrial (TAM41, YGR046W, P53230); Protein UPS1, mitochondrial (UPS1, YLR193C, Q05776); Lysophosphatidic acid:oleoyl-CoA acyltransferase 1 (LOA1, YPR139C, Q06508); Mitochondrial distribution and morphology protein 12 (MDM12, YOL009C, Q92328)

Metabolites
Coenzyme A; Glycerol 3-phosphate; Pyrophosphate; LPA(16:0/0:0); Cytidine triphosphate; Palmityl-CoA; Dihydroxyacetone phosphate; Cytidine monophosphate; NADPH; NADP; hexadec-2-enoyl-CoA; palmitoyl-CoA; hydron; water; phosphate; PA(16:0/16:1(9Z)); CL(14:0/14:1(11Z)/16:1(9Z)/16:1(11Z)); 1-MLCL(0:0/16:0/16:0/16:0); 2-MLCL(16:0/16:0/16:0/0:0); CDP-DG(14:0/14:1(11Z)); CDP-DG(16:1(9Z)/16:1(11Z)); PA(14:0/14:1(11Z)); PGP(16:0/16:0); PG(16:0/16:0); Glycerone phosphate

Reactions of these enzymes among the pathway's metabolites
1. PA(14:0/14:1(11Z)) + Hydrogen Ion + Cytidine triphosphate => Pyrophosphate + CDP-DG(14:0/14:1(11Z)); enzyme: Phosphatidate cytidylyltransferase (CDS1), Phosphatidate cytidylyltransferase, mitochondrial (TAM41)
2. CDP-DG(14:0/14:1(11Z)) + Glycerol 3-phosphate => PGP(16:0/16:0) + Hydrogen Ion + Cytidine monophosphate; enzyme: CDP-diacylglycerol--glycerol-3-phosphate 3-phosphatidyltransferase (PGS1)
3. PGP(16:0/16:0) + water => phosphate + PG(16:0/16:0); enzyme: Phosphatidylglycerophosphatase GEP4, mitochondrial (GEP4)
4. PG(16:0/16:0) + CDP-DG(16:1(9Z)/16:1(11Z)) => Cytidine monophosphate + Hydrogen Ion + CL(14:0/14:1(11Z)/16:1(9Z)/16:1(11Z)); enzyme: Cardiolipin synthase (CRD1)
5. CL(14:0/14:1(11Z)/16:1(9Z)/16:1(11Z)) => 1-MLCL(0:0/16:0/16:0/16:0); enzyme: Cld1p (N1P9W4)
6. 2-MLCL(16:0/16:0/16:0/0:0) => CL(14:0/14:1(11Z)/16:1(9Z)/16:1(11Z)); enzyme: Taz1p (N1NWI7)

Pathway: Cardiolipin Biosynthesis CL(14:0/14:1(11Z)/16:1(9Z)/16:1(11Z)) (PW008376)